One subsystem of blankName (saezlab/metabo-usecases), a genome-scale metabolic model of an organism or community that the file does not name: 11 reactions and 7 genes.

- H2O + pyridoxal-phosphate → Pi + pyridoxal in the cytosol. pyridoxal-5'-phosphate phosphohydrolase (EC 3.1.3.74), encoded by Klhl23 or Pdxp or Phospho2 or Sh3bp1. PMID 1322411, 14522954. Rhea 20533; KEGG R00173; MetaNetX MNXR103368.
- ATP + pyridoxal → ADP + H+ + pyridoxal-phosphate in the cytosol. ATP:pyridoxal 5'-phosphotransferase (EC 2.7.1.35), encoded by Pdxk. PMID 6088736. Rhea 10224; KEGG R00174; MetaNetX MNXR103361.
- H2O2 + pyridoxal ⇌ O2 + pyridoxine in the cytosol. pyridoxine:oxygen oxidoreductase (deaminating) (EC 1.1.3.12, 1.4.3.5), encoded by Pnpo. PMID 6088736, 9601034. Rhea 15036, 15033; KEGG R01711; MetaNetX MNXR103363.
- ATP + pyridoxine → ADP + H+ + pyridoxine-phosphate in the cytosol. ATP:pyridoxine 5'-phosphotransferase (EC 2.7.1.35), encoded by Pdxk. PMID 6088736. Rhea 25108; KEGG R01909; MetaNetX MNXR103362.
- O2 + pyridoxine-phosphate → H2O2 + pyridoxal-phosphate in the cytosol. pyridoxine 5'-phosphate:oxygen oxidoreductase (EC 1.4.3.5), encoded by Pnpo. PMID 6088736, 9601034. Rhea 15149; KEGG R00278; MetaNetX MNXR102438.
- H2O + pyridoxine-phosphate → Pi + pyridoxine in the cytosol. pyridoxine-5'-phosphate phosphohydrolase (EC 3.1.3.74), encoded by Pdxp or Phospho2. Rhea 25112; KEGG R01911; MetaNetX MNXR102440.
- H2O + O2 + pyridoxal → 4-pyridoxate + H2O2 in the cytosol. pyridoxal:oxygen 4-oxidoreductase (EC 1.2.3.1), encoded by Aox1. Rhea 23724; KEGG R01709; MetaNetX MNXR103360, MNXR107137.
- ATP + pyridoxamine → ADP + H+ + pyridoxamine-phosphate in the cytosol. ATP:pyridoxal 5'-phosphotransferase (EC 2.7.1.35), encoded by Pdxk. PMID 6088736. Rhea 25104; KEGG R02493; MetaNetX MNXR103357.
- H2O + O2 + pyridoxamine-phosphate → H+ + H2O2 + NH3 + pyridoxal-phosphate in the cytosol. pyridoxamine-5'-phosphate:oxygen oxidoreductase (deaminating) (EC 1.4.3.5), encoded by Pnpo. PMID 6088736, 9601034. Rhea 15817; KEGG R00277; MetaNetX MNXR103355.
- H2O + pyridoxamine-phosphate → Pi + pyridoxamine in the cytosol. pyridoxamine-5'-phosphate phosphohydrolase (EC 3.1.3.74), encoded by Pdxp or Phospho2. Rhea 25135; KEGG R02494; MetaNetX MNXR100763.
- H2O + O2 + pyridoxamine → H+ + H2O2 + NH3 + pyridoxal in the cytosol. pyridoxamine:oxygen oxidoreductase (deaminating) (EC 1.4.3.5), encoded by Pnpo. PMID 6088736, 9601034. Rhea 30775; KEGG R01710; MetaNetX MNXR103367.

Genes: Klhl23, Pdxp, Phospho2, Sh3bp1, Pdxk, Pnpo, Aox1

Subsystem: Vitamin B6 metabolism